Pathway: Nitrotoluene degradation - Mycobacterium sp. JS623
KEGG pathway msa00633
Organism: Mycobacterium sp. JS623 (Prokaryotes > Bacteria > Actinomycetota > Mycobacterium)
Derived from the reference map by orthology, which does not show that the pathway is active here.
Class: Metabolism > Xenobiotics biodegradation and metabolism

[Reactions]
* 2,4-Diamino-6-nitrotoluene <=> 2,4-Diamino-6-hydroxylaminotoluene (R08034, EC 1.12.99.6). Catalysed by hydrogenase large subunit: Mycsm_02552; hydrogenase small subunit: Mycsm_02553.
* 2,4-Diamino-6-nitrotoluene => 4-Acetamido-2-amino-6-nitrotoluene. 2,4-Diamino-6-nitrotoluene + Acetyl-CoA <=> 4-Acetamido-2-amino-6-nitrotoluene + CoA (R08036, EC 2.3.1.5). Catalysed by arylamine N-acetyltransferase: Mycsm_00165.
